Membrane bioenergetics in an organism or community that the file does not name
Subsystem of lane122s000541_shovill (franciscozorrilla/soil_auxo), a genome-scale metabolic model of an organism or community that the file does not name. It holds 6 reactions and 17 genes.
The model file names no subsystems; reactions are grouped by the subsystem or pathway that their identifiers have in BiGG, VMH, KEGG or MetaCyc, so a group may be only a fragment of its pathway.

reaction | equation | compartment | EC | gene rule | PMID
FMNRy: FMN reductase  NADPH dependent | FMN C17H19N4O9P + H+ + NADPH -> Flavin mononucleotide reduced C17H21N4O9P + NADP+ | cytosol | - | contig00003_159 | -
HEMEOS_1: Heme O synthase | Farnesyl diphosphate + H2O + Protoheme -> Heme O C49H56FeN4O5 + Diphosphate | cytosol | 2.5.1.- | contig00001_238 | -
CYTB_B2: Menaquinol oxidase  71 protons | 2 H+ [cytosol] + Menaquinol 7 [cytosol] + 0.5 O2 [cytosol] -> H2O [cytosol] + 2 H+ [extracellular space] + Menaquinone 7 [cytosol] | several | - | (contig00004_117 and contig00004_118) or (contig00014_13 and contig00014_14) | -
NADH4: NADH dehydrogenase  Menaquinone 7  no proton | H+ + Menaquinone 7 + NADH -> Menaquinol 7 + NAD+ | cytosol | - | contig00010_162 or contig00010_32 or contig00010_44 | -
CYTB_B3: Menauinol oxidase  72 protons | 4 H+ [cytosol] + Menaquinol 7 [cytosol] + 0.5 O2 [cytosol] -> H2O [cytosol] + 4 H+ [extracellular space] + Menaquinone 7 [cytosol] | several | - | contig00007_17 and contig00007_18 and contig00007_19 and contig00007_20 | -
NTR3B: Nitrate reductase | 2 H+ [cytosol] + Menaquinol 7 [cytosol] + Nitrate [cytosol] -> H2O [cytosol] + 2 H+ [extracellular space] + Menaquinone 7 [cytosol] + Nitrite [cytosol] | several | - | contig00015_48 or (contig00004_309 and contig00004_310 and contig00004_311) | -

Genes: contig00004_117, contig00004_118, contig00014_13, contig00014_14, contig00007_17, contig00007_18, contig00007_19, contig00007_20, contig00003_159, contig00001_238, contig00010_162, contig00010_32, contig00010_44, contig00015_48, contig00004_309, contig00004_310, contig00004_311